One subsystem of Pseudomonas_aeruginosa_F22031_SEED_model (liaochen1988/Source_code_for_Pseudomonas_Metabolomics_Paper), a genome-scale metabolic model of Pseudomonas aeruginosa: 10 reactions and 11 genes.
The model file names no subsystems; reactions are grouped by the subsystem or pathway that their identifiers have in BiGG, VMH, KEGG or MetaCyc, so a group may be only a fragment of its pathway.

1. CDPglucose 4,6-hydro-lyase, EC 4.2.1.45
   CDP-glucose → H2O + CDP-4-dehydro-6-deoxy-D-glucose  (cytosol_0)
   Genes: fig|287.6613.peg.5702

2. N-Acetyl-D-glucosamine-6-phosphate amidohydrolase, EC 3.5.1.25
   H2O + N-Acetyl-D-glucosamine 6-phosphate ⇌ Acetate + D-Glucosamine phosphate  (cytosol_0)
   Genes: fig|287.6613.peg.1250

3. D glucosamine 6 phosphate aminohydrolase ketol isomerizing, EC 3.5.99.6
   H2O + D-Glucosamine phosphate → NH3 + D-fructose-6-phosphate  (cytosol_0)
   Genes: fig|287.6613.peg.1249

4. D-Glucosamine 1-phosphate 1,6-phosphomutase, EC 5.4.2.10
   D-Glucosamine1-phosphate ⇌ D-Glucosamine phosphate  (cytosol_0)
   Genes: fig|287.6613.peg.5335

5. N-Acetyl-D-glucosamine 6-phosphate 2-epimerase, EC 5.1.3.9
   N-Acetyl-D-glucosamine 6-phosphate ⇌ N-Acetylmannosamine 6-phosphate  (cytosol_0)
   Genes: fig|287.6613.peg.4159

6. UDP-N-acetylmuramate:NADP+ oxidoreductase, EC 1.1.1.158, 1.3.1.98
   NADP + UDP-MurNAc ⇌ NADPH + H+ + UDP-N-acetylglucosamine enolpyruvate  (cytosol_0)
   Genes: fig|287.6613.peg.2128

7. Phosphoenolpyruvate UDP N acetyl D glucosamine 1 carboxyvinyl transferase, EC 2.5.1.7
   UDP-N-acetylglucosamine + Phosphoenolpyruvate ⇌ Phosphate + UDP-N-acetylglucosamine enolpyruvate  (cytosol_0)
   Genes: fig|287.6613.peg.4999

8. Acetyl-CoA:D-glucosamine-1-phosphate N-acetyltransferase, EC 2.3.1.157
   Acetyl-CoA + D-Glucosamine1-phosphate → CoA + H+ + N-Acetyl-D-glucosamine1-phosphate  (cytosol_0)
   Genes: fig|287.6613.peg.6187 and fig|287.6613.peg.6187

9. UTP:N-acetyl-alpha-D-glucosamine-1-phosphate uridylyltransferase, EC 2.7.7.23
   UTP + N-Acetyl-D-glucosamine1-phosphate ⇌ PPi + UDP-N-acetylglucosamine  (cytosol_0)
   Genes: fig|287.6613.peg.6187 and fig|287.6613.peg.6187

10. UDP-N-acetyl-D-glucosamine 4-epimerase, EC 5.1.3.2, 5.1.3.7
   UDP-N-acetylglucosamine ⇌ UDP-N-acetyl-D-galactosamine  (cytosol_0)
   Genes: fig|287.6613.peg.4050 or fig|287.6613.peg.1953 or fig|287.6613.peg.907

Subsystem: Amino sugar and nucleotide sugar metabolism